One subsystem of L_lactis_NZ9000 (DriesClose/Validation-PaRMMoSaHN), a genome-scale metabolic model of an organism or community that the file does not name: 4 reactions and 5 genes.

1. L-Tryptophan:2-oxoglutarate aminotransferase, EC 2.6.1.1, 2.6.1.57, 2.6.1.27
   2-Oxoglutarate + L-Tryptophan <=> L-Glutamate + Indolepyruvate  (cytosol)
   Genes: KDHFCO_00365 or KDHFCO_00920 or KDHFCO_10455

2. 5-Hydroxy-L-tryptophan:2-oxoglutarate aminotransferase, EC 2.6.1.1, 2.6.1.57, 2.6.1.27
   2-Oxoglutarate + 5-Hydroxy-L-tryptophan <=> L-Glutamate + 5-Hydroxyindolepyruvate  (cytosol)
   Genes: KDHFCO_00365 or KDHFCO_00920 or KDHFCO_10455

3. Chorismate pyruvatemutase, EC 5.4.99.5
   Chorismate => Prephenate  (cytosol)
   Genes: KDHFCO_09950

4. Prephenate:NAD+ oxidoreductase(decarboxylating), EC 1.3.1.12
   NAD + Prephenate => CO2 + NADH + p-hydroxyphenylpyruvate  (cytosol)
   Genes: KDHFCO_09965

Subsystem: L-tyrosine biosynthesis I